output_orthofinder_from_ec042 (PaulineGHG/aucomana): glycolysis I (from glucose 6-phosphate)
Organism: an organism or community that the file does not name
12 reactions and 19 genes.

1. enolase (2PGADEHYDRAT-RXN)
   2-phospho-D-glycerate <-> H2O + phosphoenolpyruvate  (cytosol)
   Genes: EcHS_A2923

2. pyruvate kinase I (PEPDEPHOS-RXN)
   phosphoenolpyruvate + ADP + H+ -> pyruvate + ATP  (cytosol)
   Genes: (EcHS_A1947) or (EcHS_A1757)

3. phosphoenolpyruvate synthase (pyruvate, water dikinase (PEP synthase) (PEPSYNTH-RXN)
   H2O + ATP + pyruvate <-> 2 H+ + phosphate + phosphoenolpyruvate + AMP  (cytosol)
   Genes: EcHS_A1781

4. phosphoglycerate mutase 2 (3PGAREARR-RXN)
   2-phospho-D-glycerate <-> 3-phospho-D-glycerate  (cytosol)
   Genes: (EcHS_A3824) or (EcHS_A4631)

5. phosphoglycerate kinase (PHOSGLYPHOS-RXN)
   3-phospho-D-glycerate + ATP <-> 3-phospho-D-glyceroyl phosphate + ADP  (cytosol)
   Genes: EcHS_A3084

6. glyceraldehyde-3-phosphate dehydrogenase C (GAPOXNPHOSPHN-RXN)
   D-glyceraldehyde 3-phosphate + phosphate + NAD+ <-> H+ + 3-phospho-D-glyceroyl phosphate + NADH  (cytosol)
   Genes: (EcHS_A1499) or (EcHS_A1864)

7. 2,3-bisphosphoglycerate-dependent phosphoglycerate mutase (RXN-15513)
   2-phospho-D-glycerate <-> 3-phospho-D-glycerate  (cytosol)
   Genes: (EcHS_A4631) or (EcHS_A0809) or (EcHS_A3824)

8. glucose-6-phosphate isomerase (PGLUCISOM-RXN)
   D-glucopyranose 6-phosphate <-> β-D-fructofuranose 6-phosphate  (cytosol)
   Genes: EcHS_A4264

9. 6-phosphofructokinase isozyme 1 (6PFRUCTPHOS-RXN)
   ATP + β-D-fructofuranose 6-phosphate -> H+ + ADP + β-D-fructose 1,6-bisphosphate  (cytosol)
   Genes: (EcHS_A4146) or (EcHS_A1804)

10. fructose-bisphosphate aldolase class 2 (F16ALDOLASE-RXN)
   β-D-fructose 1,6-bisphosphate <-> glycerone phosphate + D-glyceraldehyde 3-phosphate  (cytosol)
   Genes: (EcHS_A3083) or (EcHS_A2233)

11. triosephosphate isomerase (TRIOSEPISOMERIZATION-RXN)
   D-glyceraldehyde 3-phosphate <-> glycerone phosphate  (cytosol)
   Genes: EcHS_A4150

12. fructose-1,6-bisphosphatase class II (F16BDEPHOS-RXN)
   β-D-fructose 1,6-bisphosphate + H2O -> phosphate + β-D-fructofuranose 6-phosphate  (cytosol)
   Genes: (EcHS_A3088) or (EcHS_A4485) or (EcHS_A4156)

Genes: EcHS_A2923, EcHS_A3824, EcHS_A4631, EcHS_A4146, EcHS_A1804, EcHS_A3083, EcHS_A2233, EcHS_A3088, EcHS_A4485, EcHS_A4156, EcHS_A1499, EcHS_A1864, EcHS_A1947, EcHS_A1757, EcHS_A1781, EcHS_A4264, EcHS_A3084, EcHS_A0809, EcHS_A4150